L-tryptophan degradation VI (via tryptamine) in an organism or community that the file does not name
Subsystem of GCA_025148125.1 (dienerlab/2026_strain_course), a genome-scale metabolic model of an organism or community that the file does not name. It holds 18 reactions and 3 genes.

reaction | equation | compartment | EC | gene rule | PMID
Tryptamine:oxygen oxidoreductase(deaminating)(flavin-containing) | H2O + O2 + Tryptamine → H2O2 + NH3 + Indoleacetaldehyde | cytosol | 1.4.3.4 | CP102267_1_1235 or CP102267_1_1589 or CP102267_1_3371 | -
Tyramine:oxygen oxidoreductase(deaminating)(flavin-containing) | H2O + O2 + Tyramine → H2O2 + NH3 + 4-Hydroxyphenylacetaldehyde | cytosol | 1.4.3.4 | CP102267_1_1235 or CP102267_1_1589 or CP102267_1_3371 | -
Aminoacetone:oxygen oxidoreductase(deaminating)(flavin-containing) | H2O + O2 + Aminoacetone → H2O2 + NH3 + 2-Oxopropanal | cytosol | 1.4.3.4 | CP102267_1_1235 or CP102267_1_1589 or CP102267_1_3371 | -
4-[(1R)-2-Amino-1-hydroxyethyl]-1,2-benzenediol:oxygen oxidoreductase(deaminating)(flavin-containing) | H2O + O2 + Arterenol → H2O2 + NH3 + 3,4-Dihydroxymandelaldehyde | cytosol | 1.4.3.4 | CP102267_1_1235 or CP102267_1_1589 or CP102267_1_3371 | -
Phenethylamine:oxygen oxidoreductase (deaminating) | H2O + O2 + Phenethylamine → H2O2 + NH3 + alpha-Tolualdehyde | cytosol | 1.4.3.4 | CP102267_1_1235 or CP102267_1_1589 or CP102267_1_3371 | -
5-Hydroxytryptamine:oxygen oxidoreductase(deaminating)(flavin-containing) | H2O + O2 + Serotonin → H2O2 + NH3 + 5-Hydroxyindoleacetaldehyde | cytosol | 1.4.3.4 | CP102267_1_1235 or CP102267_1_1589 or CP102267_1_3371 | -
4-[(1R)-1-Hydroxy-2-(methylamino)ethyl]-1,2-benzenediol:oxygen oxidoreductase(deaminating)(flavin-containing) | H2O + O2 + L-Adrenaline → H2O2 + Methanamine + 3,4-Dihydroxymandelaldehyde | cytosol | 1.4.3.4 | CP102267_1_1235 or CP102267_1_1589 or CP102267_1_3371 | -
N-Acetylputrescine:oxygen oxidoreductase(deaminating)(flavin-containing) | H2O + O2 + N-Acetylputrescine → H2O2 + NH3 + N4-Acetylaminobutanal | cytosol | 1.4.3.4 | CP102267_1_1235 or CP102267_1_1589 or CP102267_1_3371 | -
4-(2-Aminoethyl)-1,2-benzenediol:oxygen oxidoreductase(deaminating)(flavin-containing) | H2O + O2 + Dopamine → H2O2 + NH3 + Protocatechuatealdehyde | cytosol | 1.4.3.4 | CP102267_1_1235 or CP102267_1_1589 or CP102267_1_3371 | -
N-Methylhistamine:oxygen oxidoreductase (deaminating) (copper-containing) | H2O + O2 + 3-Methylhistamine → H2O2 + NH3 + Methylimidazoleacetaldehyde | cytosol | 1.4.3.4 | CP102267_1_1235 or CP102267_1_1589 or CP102267_1_3371 | -
3-Methoxytyramine:oxygen oxidoreductase (deaminating) (copper-containing) | H2O + O2 + 3-Methoxytyramine → H2O2 + NH3 + 3-Methoxy-4-hydroxyphenylacetaldehyde | cytosol | 1.4.3.4 | CP102267_1_1235 or CP102267_1_1589 or CP102267_1_3371 | -
L-Normetanephrine:oxygen oxidoreductase (deaminating) (copper-containing) | H2O + O2 + L-Normetanephrine → H2O2 + NH3 + 3-Methoxy-4-hydroxyphenylglycolaldehyde | cytosol | 1.4.3.4 | CP102267_1_1235 or CP102267_1_1589 or CP102267_1_3371 | -
L-Metanephrine:oxygen oxidoreductase (deaminating) (flavin-containing) | H2O + O2 + L-Metanephrine → H2O2 + Methanamine + 3-Methoxy-4-hydroxyphenylglycolaldehyde | cytosol | 1.4.3.4 | CP102267_1_1235 or CP102267_1_1589 or CP102267_1_3371 | -
3-Hydroxykynurenamine:oxygen oxidoreductase(deaminating)(flavin-containing) | O2 + 3-Hydroxykynurenamine → H2O2 + NH3 + Quinoline-4,8-diol | cytosol | 1.4.3.4 | CP102267_1_1235 or CP102267_1_1589 or CP102267_1_3371 | -
5-Hydroxykynurenamine:oxygen oxidoreductase(deaminating)(flavin-containing) | O2 + 5-Hydroxykynurenamine → H2O2 + NH3 + Quinoline-4,6-diol | cytosol | 1.4.3.4 | CP102267_1_1235 or CP102267_1_1589 or CP102267_1_3371 | -
didemethylcitalopram:oxygen oxidoreductase(deaminating)(flavin-containing) | H2O + O2 + Didemethylcitalopram → H2O2 + NH3 + Citalopram aldehyde | cytosol | 1.4.3.4 | CP102267_1_1235 or CP102267_1_1589 or CP102267_1_3371 | -
Citalopram:oxygen oxidoreductase(deaminating)(flavin-containing) | H2O + O2 + Citalopram → H2O2 + Citalopram aldehyde + (CH3)2NH | cytosol | 1.4.3.4 | CP102267_1_1235 or CP102267_1_1589 or CP102267_1_3371 | -
Demethylcitalopram:oxygen oxidoreductase(deaminating)(flavin-containing) | H2O + O2 + Demethylcitalopram → H2O2 + Methanamine + Citalopram aldehyde | cytosol | 1.4.3.4 | CP102267_1_1235 or CP102267_1_1589 or CP102267_1_3371 | -